AGORA 1.03 Succinatimonas hippei YIT 12066: Valine, leucine, and isoleucine metabolism
Organism: Succinatimonas hippei YIT 12066
20 reactions and 13 genes.

- (R)-2,3-Dihydroxy-3-methylbutanoate → 3-methyl-2-oxobutanoate + Water in the cytosol. dihydroxy-acid dehydratase (2,3-dihydroxy-3-methylbutanoate) (EC 4.2.1.9), encoded by 762983.3.peg.1094 or 762983.3.peg.1975 or 762983.3.peg.472.
- 3-Carboxy-3-hydroxy-4-methylpentanoate + Coenzyme A + proton ⇌ 3-methyl-2-oxobutanoate + Acetyl-CoA + Water in the cytosol. 3-methyl-2-oxobutanoate synthase, encoded by 762983.3.peg.642.
- 2-Oxoglutarate + L-valine ⇌ 3-methyl-2-oxobutanoate + L-glutamate(1-) in the cytosol. Valine Transaminase (EC 2.6.1.42, 2.6.1.6), encoded by 762983.3.peg.471.
- 2-Oxoglutarate + L-isoleucine ⇌ 3-methyl-2-oxopentanoate + L-glutamate(1-) in the cytosol. Isoleucine Transaminase (EC 2.6.1.42), encoded by 762983.3.peg.471.
- 2-Oxoglutarate + L-leucine ⇌ 4-methyl-2-oxopentanoate + L-glutamate(1-) in the cytosol. Leucine Transaminase (EC 2.6.1.42, 2.6.1.6, 2.6.1.67), encoded by 762983.3.peg.471.
- 3-Carboxy-2-hydroxy-4-methylpentanoate + Nicotinamide adenine dinucleotide ⇌ 3-Carboxy-4-methyl-2-oxopentanoate + proton + Nicotinamide adenine dinucleotide - reduced in the cytosol. 3-isopropylmalate dehydrogenase (EC 1.1.1.85), encoded by 762983.3.peg.643.
- 3-Carboxy-4-methyl-2-oxopentanoate + proton → 4-methyl-2-oxopentanoate + carbon dioxide in the cytosol. 2-Oxo-4-methyl-3-carboxypentanoate decarboxylation (EC 1.1.1.85), no gene assigned.
- 3-Carboxy-2-hydroxy-4-methylpentanoate ⇌ 2-Isopropylmaleate + Water in the cytosol. 3-isopropylmalate dehydratase (EC 4.2.1.33), encoded by 762983.3.peg.644 and 762983.3.peg.645.
- 2-Isopropylmaleate + Water ⇌ 3-Carboxy-3-hydroxy-4-methylpentanoate in the cytosol. 2-isopropylmalate hydratase (EC 4.2.1.33), encoded by 762983.3.peg.644 and 762983.3.peg.645.
- (R)-2,3-Dihydroxy-3-methylbutanoate + Nicotinamide adenine dinucleotide phosphate ⇌ (S)-2-Acetolactate + proton + Nicotinamide adenine dinucleotide phosphate - reduced in the cytosol. ketol-acid reductoisomerase (2,3-dihydroxy-3-methylbutanoate) (EC 1.1.1.383, 1.1.1.86), encoded by 762983.3.peg.122.
- (S)-2-Acetolactate + Thiamine diphosphate ⇌ Hydroxy ethyl Thiamin diphosphate + pyruvate in the cytosol. 2-Acetolactate pyruvate-lyase (carboxylating) (EC 2.2.1.6), encoded by (762983.3.peg.1501 and 762983.3.peg.1502) or (762983.3.peg.1504 and 762983.3.peg.1505).
- 2-Oxobutanoate + Hydroxy ethyl Thiamin diphosphate ⇌ (S)-2-Aceto-2-hydroxybutanoate + Thiamine diphosphate in the cytosol. (S)-2-Aceto-2-hydroxybutanoate pyruvate-lyase (carboxylating), encoded by (762983.3.peg.1501 and 762983.3.peg.1502) or (762983.3.peg.1504 and 762983.3.peg.1505).
- (S)-2-Aceto-2-hydroxybutanoate ⇌ (R)-3-Hydroxy-3-methyl-2-oxopentanoate in the cytosol. (S)-2-Aceto-2-hydroxybutanoate isomerase, encoded by 762983.3.peg.122.
- (R)-2,3-Dihydroxy-3-methylpentanoate + Nicotinamide adenine dinucleotide phosphate ⇌ (R)-3-Hydroxy-3-methyl-2-oxopentanoate + proton + Nicotinamide adenine dinucleotide phosphate - reduced in the cytosol. (R)-2,3-Dihydroxy-3-methylpentanoate:NADP+ oxidoreductase, encoded by 762983.3.peg.122.
- (S)-2-Aceto-2-hydroxybutanoate + proton + Nicotinamide adenine dinucleotide phosphate - reduced ⇌ (R)-2,3-Dihydroxy-3-methylpentanoate + Nicotinamide adenine dinucleotide phosphate in the cytosol. ketol-acid reductoisomerase (2-Acetolactate) (EC 1.1.1.86), encoded by 762983.3.peg.122.
- (R)-2,3-Dihydroxy-3-methylpentanoate → 3-methyl-2-oxopentanoate + Water in the cytosol. Dihydroxy-acid dehydratase (2,3-dihydroxy-3-methylpentanoate) (EC 4.2.1.9), encoded by 762983.3.peg.1094 or 762983.3.peg.1975 or 762983.3.peg.472.
- proton + pyruvate + Thiamine diphosphate → carbon dioxide + Hydroxy ethyl Thiamin diphosphate in the cytosol. pyruvatethiamin diphosphate acetaldehydetransferase, encoded by (762983.3.peg.1501 and 762983.3.peg.1502) or (762983.3.peg.1504 and 762983.3.peg.1505).
- S-Acetyldihydrolipoamide + Thiamine diphosphate → Hydroxy ethyl Thiamin diphosphate + lipoamide in the cytosol. Lipoamide synthase, no gene assigned.
- (S)-2-Acetolactate ⇌ 2-Oxo-3-hydroxyisovalerate in the cytosol. (S)-2-Acetolactate isomerase, encoded by 762983.3.peg.122.
- (R)-2,3-Dihydroxy-3-methylbutanoate + Nicotinamide adenine dinucleotide phosphate ⇌ 2-Oxo-3-hydroxyisovalerate + proton + Nicotinamide adenine dinucleotide phosphate - reduced in the cytosol. ketol-acid reductoisomerase (2,3-dihydroxy-3-methylbutanoate), encoded by 762983.3.peg.122.

Genes: 762983.3.peg.122, 762983.3.peg.642, 762983.3.peg.1501, 762983.3.peg.1502, 762983.3.peg.1504, 762983.3.peg.1505, 762983.3.peg.1094, 762983.3.peg.1975, 762983.3.peg.472, 762983.3.peg.471, 762983.3.peg.643, 762983.3.peg.644, 762983.3.peg.645